Pathway: Glycolysis / Gluconeogenesis - Staphylococcus aureus subsp. aureus 55/2053
KEGG pathway saua00010
Organism: Staphylococcus aureus subsp. aureus 55/2053 (Prokaryotes > Bacteria > Bacilli > Staphylococcus)
Genes are placed on KEGG's reference pathway by orthology. The organism may not use every step.
Class: Metabolism > Carbohydrate metabolism

Glycolysis is the process of converting glucose into pyruvate and generating small amounts of ATP (energy) and NADH (reducing power). It is a central pathway that produces important precursor metabolites: six-carbon compounds of glucose-6P and fructose-6P and three-carbon compounds of glycerone-P, glyceraldehyde-3P, glycerate-3P, phosphoenolpyruvate, and pyruvate. Acetyl-CoA, another important precursor metabolite, is produced by oxidative decarboxylation of pyruvate. When the enzyme genes of this pathway are examined in completely sequenced genomes, the reaction steps of three-carbon compounds from glycerone-P to pyruvate form a conserved core module, which is found in almost all organisms and which sometimes contains operon structures in bacterial genomes. Gluconeogenesis is a synthesis pathway of glucose from noncarbohydrate precursors. It is essentially a reversal of glycolysis with minor variations of alternative paths.

[Glycolysis (Embden-Meyerhof pathway), glucose => pyruvate (module M00001, complete in this genome)]
1. alpha-D-Glucose => alpha-D-Glucose 6-phosphate. ATP + alpha-D-Glucose <=> ADP + alpha-D-Glucose 6-phosphate (R01786, EC 2.7.1.2). Catalysed by glucokinase: SAAG_01461.
2. alpha-D-Glucose 6-phosphate <=> D-Fructose 6-phosphate (R13199, EC 5.3.1.9). Catalysed by glucose-6-phosphate isomerase: SAAG_01315.
3. D-Fructose 6-phosphate => D-Fructose 1,6-bisphosphate. ATP + D-Fructose 6-phosphate <=> ADP + D-Fructose 1,6-bisphosphate (R00756, EC 2.7.1.11). Catalysed by 6-phosphofructokinase 1: SAAG_01602.
4. D-Fructose 1,6-bisphosphate <=> Glycerone phosphate + D-Glyceraldehyde 3-phosphate (R01068, EC 4.1.2.13). Catalysed by fructose-bisphosphate aldolase, class I: SAAG_00424; fructose-bisphosphate aldolase, class II: SAAG_02339.
5. Glycerone phosphate <=> D-Glyceraldehyde 3-phosphate. D-Glyceraldehyde 3-phosphate <=> Glycerone phosphate (R01015, EC 5.3.1.1). Catalysed by triosephosphate isomerase (TIM): SAAG_01199.
6. D-Glyceraldehyde 3-phosphate <=> 3-Phospho-D-glyceroyl phosphate. D-Glyceraldehyde 3-phosphate + Orthophosphate + NAD+ <=> 3-Phospho-D-glyceroyl phosphate + NADH + H+ (R01061, EC 1.2.1.12, 1.2.1.59). Catalysed by glyceraldehyde 3-phosphate dehydrogenase (phosphorylating): SAAG_01197; glyceraldehyde-3-phosphate dehydrogenase (NAD(P)+) (phosphorylating): SAAG_01591. Alternatively: D-Glyceraldehyde 3-phosphate + Orthophosphate + NADP+ <=> 3-Phospho-D-glyceroyl phosphate + NADPH + H+ (R01063, EC 1.2.1.59). Catalysed by glyceraldehyde-3-phosphate dehydrogenase (NAD(P)+) (phosphorylating): SAAG_01591.
7. 3-Phospho-D-glyceroyl phosphate <=> 3-Phospho-D-glycerate. ATP + 3-Phospho-D-glycerate <=> ADP + 3-Phospho-D-glyceroyl phosphate (R01512, EC 2.7.2.3). Catalysed by phosphoglycerate kinase: SAAG_01198.
8. 3-Phospho-D-glycerate <=> 2-Phospho-D-glycerate. 2-Phospho-D-glycerate <=> 3-Phospho-D-glycerate (R01518, EC 5.4.2.11, 5.4.2.12). Catalysed by 2,3-bisphosphoglycerate-dependent phosphoglycerate mutase: SAAG_00243, SAAG_00863; 2,3-bisphosphoglycerate-independent phosphoglycerate mutase: SAAG_01200.
9. 2-Phospho-D-glycerate <=> Phosphoenolpyruvate. 2-Phospho-D-glycerate <=> Phosphoenolpyruvate + H2O (R00658, EC 4.2.1.11). Catalysed by enolase 1/2/3: SAAG_01201.
10. Phosphoenolpyruvate => Pyruvate. ATP + Pyruvate <=> ADP + Phosphoenolpyruvate (R00200, EC 2.7.1.40). Catalysed by pyruvate kinase: SAAG_01601.

[Gluconeogenesis, oxaloacetate => fructose-6P (module M00003, complete in this genome)]
1. Oxaloacetate => Phosphoenolpyruvate. ATP + Oxaloacetate <=> ADP + Phosphoenolpyruvate + CO2 (R00341, EC 4.1.1.49). Catalysed by phosphoenolpyruvate carboxykinase (ATP): SAAG_01688.
2. Phosphoenolpyruvate <=> 2-Phospho-D-glycerate. Reaction R00658 (SAAG_01201), as in step 9 of module M00001.
3. 2-Phospho-D-glycerate <=> 3-Phospho-D-glycerate. Reaction R01518 (SAAG_00243, SAAG_00863, SAAG_01200), as in step 8 of module M00001.
4. 3-Phospho-D-glycerate <=> 3-Phospho-D-glyceroyl phosphate. Reaction R01512 (SAAG_01198), as in step 7 of module M00001.
5. 3-Phospho-D-glyceroyl phosphate <=> D-Glyceraldehyde 3-phosphate. Reaction R01061 (SAAG_01197, SAAG_01591), as in step 6 of module M00001. Alternatively: Reaction R01063 (SAAG_01591), as in step 6 of module M00001.
6. D-Glyceraldehyde 3-phosphate <=> Glycerone phosphate. Reaction R01015 (SAAG_01199), as in step 5 of module M00001.
7. Glycerone phosphate + D-Glyceraldehyde 3-phosphate <=> D-Fructose 1,6-bisphosphate. Reaction R01068 (SAAG_00424, SAAG_02339), as in step 4 of module M00001.
8. D-Fructose 1,6-bisphosphate => D-Fructose 6-phosphate. D-Fructose 1,6-bisphosphate + H2O <=> D-Fructose 6-phosphate + Orthophosphate (R00762, EC 3.1.3.11). Catalysed by fructose-1,6-bisphosphatase III: SAAG_00339.

[Pyruvate oxidation, pyruvate => acetyl-CoA (module M00307, complete in this genome)]
1. Pyruvate + Thiamin diphosphate => 2-(alpha-Hydroxyethyl)thiamine diphosphate. Pyruvate + Thiamin diphosphate <=> 2-(alpha-Hydroxyethyl)thiamine diphosphate + CO2 (R00014, EC 1.2.4.1). Catalysed by pyruvate dehydrogenase E1 component subunit alpha: SAAG_02202; pyruvate dehydrogenase E1 component subunit beta: SAAG_02203.
2. 2-(alpha-Hydroxyethyl)thiamine diphosphate + Enzyme N6-(lipoyl)lysine <=> [Dihydrolipoyllysine-residue acetyltransferase] S-acetyldihydrolipoyllysine + Thiamin diphosphate (R03270, EC 1.2.4.1). Catalysed by pyruvate dehydrogenase E1 component subunit alpha: SAAG_02202; pyruvate dehydrogenase E1 component subunit beta: SAAG_02203.
3. [Dihydrolipoyllysine-residue acetyltransferase] S-acetyldihydrolipoyllysine <=> Acetyl-CoA + Enzyme N6-(dihydrolipoyl)lysine. Acetyl-CoA + Enzyme N6-(dihydrolipoyl)lysine <=> CoA + [Dihydrolipoyllysine-residue acetyltransferase] S-acetyldihydrolipoyllysine (R02569, EC 2.3.1.12). Catalysed by pyruvate dehydrogenase E2 component (dihydrolipoyllysine-residue acetyltransferase): SAAG_02204.
Alternative to steps 1-3: Pyruvate => Acetyl-CoA. Pyruvate + CoA + NAD+ <=> Acetyl-CoA + CO2 + NADH + H+ (R00209, EC 1.2.1.104). Catalysed by pyruvate dehydrogenase E1 component subunit alpha: SAAG_02202; pyruvate dehydrogenase E1 component subunit beta: SAAG_02203; dihydrolipoyl dehydrogenase: SAAG_01433, SAAG_02205; pyruvate dehydrogenase E2 component (dihydrolipoyllysine-residue acetyltransferase): SAAG_02204. Alternatively: 2 Reduced ferredoxin + Acetyl-CoA + CO2 + 2 H+ <=> 2 Oxidized ferredoxin + Pyruvate + CoA (R01196, EC 1.2.7.11). Catalysed by 2-oxoglutarate/2-oxoacid ferredoxin oxidoreductase subunit alpha: SAAG_01887; 2-oxoglutarate/2-oxoacid ferredoxin oxidoreductase subunit beta: SAAG_01888.
4. Enzyme N6-(dihydrolipoyl)lysine <=> Enzyme N6-(lipoyl)lysine. Enzyme N6-(dihydrolipoyl)lysine + NAD+ <=> Enzyme N6-(lipoyl)lysine + NADH + H+ (R07618, EC 1.8.1.4). Catalysed by dihydrolipoyl dehydrogenase: SAAG_01433, SAAG_02205.

[Further reactions]
alpha-D-Glucose <=> beta-D-Glucose (R01602, EC 5.1.3.3). Catalysed by aldose 1-epimerase: SAAG_00165.
beta-D-Glucose => beta-D-Glucose 6-phosphate. ATP + beta-D-Glucose <=> ADP + beta-D-Glucose 6-phosphate (R01600, EC 2.7.1.2). Catalysed by glucokinase: SAAG_01461.
alpha-D-Glucose 6-phosphate <=> beta-D-Glucose 6-phosphate (R02739, EC 5.3.1.9). Catalysed by glucose-6-phosphate isomerase: SAAG_01315.
alpha-D-Glucose 6-phosphate <=> beta-D-Fructose 6-phosphate (R02740, EC 5.3.1.9). Catalysed by glucose-6-phosphate isomerase: SAAG_01315.
Acetate => Acetyl-CoA. ATP + Acetate + CoA <=> AMP + Diphosphate + Acetyl-CoA (R00235, EC 6.2.1.1). Catalysed by acetyl-CoA synthetase: SAAG_00427, SAAG_01635.
Acetaldehyde <=> Acetate. Acetaldehyde + NAD+ + H2O <=> Acetate + NADH + H+ (R00710, EC 1.2.1.3). Catalysed by aldehyde dehydrogenase (NAD+): SAAG_00650, SAAG_02336.
(S)-Lactate <=> Pyruvate. (S)-Lactate + NAD+ <=> Pyruvate + NADH + H+ (R00703, EC 1.1.1.27). Catalysed by L-lactate dehydrogenase: SAAG_00420, SAAG_00721.
Ethanol <=> Acetaldehyde. Ethanol + NAD+ <=> Acetaldehyde + NADH + H+ (R00754, EC 1.1.1.1). Catalysed by acetaldehyde dehydrogenase / alcohol dehydrogenase: SAAG_00631; alcohol dehydrogenase, propanol-preferring: SAAG_01028.
D-Glucose 1-phosphate <=> alpha-D-Glucose 6-phosphate (R00959, EC 5.4.2.2). Catalysed by phosphoglucomutase: SAAG_00314.
D-Glucose => alpha-D-Glucose 6-phosphate. Protein N(pi)-phospho-L-histidine + D-Glucose <=> Protein histidine + alpha-D-Glucose 6-phosphate (R02738, EC 2.7.1.199). Catalysed by sugar PTS system EIIA component: SAAG_02030; maltose/glucose PTS system EIICB component: SAAG_00722; glucose PTS system EIICBA or EIICB component: SAAG_00359, SAAG_00671.
Salicin => Salicin 6-phosphate. Protein N(pi)-phospho-L-histidine + Salicin <=> Protein histidine + Salicin 6-phosphate (R04394, EC 2.7.1.-). Catalysed by sugar PTS system EIIA component: SAAG_02030.
Salicin 6-phosphate => beta-D-Glucose 6-phosphate. Salicin 6-phosphate + H2O <=> Salicyl alcohol + beta-D-Glucose 6-phosphate (R05134, EC 3.2.1.86). Catalysed by 6-phospho-beta-glucosidase: SAAG_00748.
Arbutin => Arbutin 6-phosphate. Protein N(pi)-phospho-L-histidine + Arbutin <=> Protein histidine + Arbutin 6-phosphate (R05132, EC 2.7.1.-). Catalysed by sugar PTS system EIIA component: SAAG_02030.
Arbutin 6-phosphate => beta-D-Glucose 6-phosphate. Arbutin 6-phosphate + H2O <=> Hydroquinone + beta-D-Glucose 6-phosphate (R05133, EC 3.2.1.86). Catalysed by 6-phospho-beta-glucosidase: SAAG_00748.

[Compounds on the reference map, across all species]
Pyruvate; Acetyl-CoA; D-Glucose; Acetate; Oxaloacetate; Thiamin diphosphate; Phosphoenolpyruvate; Acetaldehyde; D-Fructose 6-phosphate; D-Glucose 1-phosphate; Glycerone phosphate; D-Glyceraldehyde 3-phosphate; (S)-Lactate; 3-Phospho-D-glycerate; beta-D-Glucose; 3-Phospho-D-glyceroyl phosphate; alpha-D-Glucose; D-Fructose 1,6-bisphosphate; Ethanol; 2-Phospho-D-glycerate; alpha-D-Glucose 6-phosphate; 2,3-Bisphospho-D-glycerate; beta-D-Glucose 6-phosphate; Salicin; 2-(alpha-Hydroxyethyl)thiamine diphosphate; Arbutin; Arbutin 6-phosphate; Salicin 6-phosphate; Enzyme N6-(lipoyl)lysine; Enzyme N6-(dihydrolipoyl)lysine; [Dihydrolipoyllysine-residue acetyltransferase] S-acetyldihydrolipoyllysine

[Modules complete in this genome]
Glycolysis, core module involving three-carbon compounds (M00002)
Gluconeogenesis, oxaloacetate => fructose-6P (M00003)
Glycolysis (Embden-Meyerhof pathway), glucose => pyruvate (M00001)
Pyruvate oxidation, pyruvate => acetyl-CoA (M00307)

[Related pathways]
Citrate cycle (TCA cycle); Pentose phosphate pathway; Starch and sucrose metabolism; Pyruvate metabolism; Propanoate metabolism; Carbon fixation by Calvin cycle
